Methylacidiphylum fumariolicum Pic - GEMv1.0.2 (asaldivar93/teaching_m_models): Valine, leucine, and isoleucine metabolism
Organism: an organism or community that the file does not name
12 reactions and 11 genes.
The model file names no subsystems; reactions are grouped by the subsystem or pathway that their identifiers have in BiGG, VMH, KEGG or MetaCyc, so a group may be only a fragment of its pathway.

- NAD+ + (2R,3S)-3-isopropylmalate => CO2 + NADH + 4-methyl-2-oxopentanoate in the cytosol. 3-isopropylmalate dehydrogenase (EC 1.1.1.85), encoded by leuB [KZZ20_RS07025].
- L-leucine + 2-oxoglutarate <=> L-glutamate + 4-methyl-2-oxopentanoate in the cytosol. Leucine transaminase (irreversible) (EC 2.6.1.42, 2.6.1.6), encoded by ilvE [KZZ20_RS00795].
- L-glutamate + (3S)-3-methyl-2-oxopentanoate <=> L-isoleucine + 2-oxoglutarate in the cytosol. Isoleucine transaminase (EC 2.6.1.42), encoded by ilvE [KZZ20_RS00795].
- L-valine + 2-oxoglutarate <=> L-glutamate + 3-methyl-2-oxobutanoate in the cytosol. Valine transaminase (EC 2.6.1.42), encoded by ilvE [KZZ20_RS00795].
- acetyl-CoA + H2O + 3-methyl-2-oxobutanoate <=> CoA + H+ + (2S)-2-isopropylmalate in the cytosol. 2-isopropylmalate synthase (EC 2.3.3.13), encoded by KZZ20_RS07605.
- (2R,3S)-3-isopropylmalate <=> (2S)-2-isopropylmalate in the cytosol. 3-isopropylmalate dehydratase (EC 4.2.1.33), encoded by KZZ20_RS09040 or KZZ20_RS07030.
- H+ + 2 pyruvate => CO2 + (S)-2-acetolactate in the cytosol. Acetolactate synthase (EC 2.2.1.6), encoded by KZZ20_RS03310 or ilvB [KZZ20_RS05005] or ilvN [KZZ20_RS07615].
- NADPH + H+ + (S)-2-acetolactate => (2R)-2,3-dihydroxy-3-methylbutanoate + NADP+ in the cytosol. Ketol-acid reductoisomerase (2,3-dihydroxy-3-methylbutanoate) (EC 1.1.1.86), encoded by ilvC [KZZ20_RS07610].
- (2R)-2,3-dihydroxy-3-methylbutanoate => H2O + 3-methyl-2-oxobutanoate in the cytosol. Dihydroxy-acid dehydratase (2,3-dihydroxy-3-methylbutanoate) (EC 4.2.1.9), encoded by ilvD [KZZ20_RS00235].
- (R)-2,3-dihydroxy-3-methylpentanoate <=> H2O + (3S)-3-methyl-2-oxopentanoate in the cytosol. Dihydroxy-acid dehydratase (2,3-dihydroxy-3-methylpentanoate) (EC 4.2.1.9), encoded by ilvD [KZZ20_RS00235].
- ATP + CoA + 3-methylbutanoate <=> AMP + 3-methylbutanoyl-CoA + diphosphate in the cytosol. Isovaleryl CoA synthetase (EC 6.2.1.1), encoded by acs [KZZ20_RS00640].
- H+ + pyruvate + 2-oxobutanoate <=> CO2 + (S)-2-aceto-2-hydroxybutanoate in the cytosol. 2-aceto-2-hydroxybutanoate synthase (EC 2.2.1.6), encoded by KZZ20_RS03310 or ilvB [KZZ20_RS05005] or ilvN [KZZ20_RS07615].